Cysteine and methionine metabolism in Psychrobacter sp.
Subsystem of Psychrobacter_sp__S18_bc14__testmultiplegenomes_RAST_fbamodel_SEED_model (TheMEMOLab/SalmonMicrobialGenomeAtlas_SMGA), a genome-scale metabolic model of Psychrobacter sp.. It holds 15 reactions and 20 genes.
The model file names no subsystems; reactions are grouped by the subsystem or pathway that their identifiers have in BiGG, VMH, KEGG or MetaCyc, so a group may be only a fragment of its pathway.

- Acetyl-CoA + L-Serine → CoA + O-Acetyl-L-serine in the cytosol_0. acetyl CoA L serine O acetyltransferase (EC 2.3.1.30), encoded by Psychrobacter_sp._S18_bc14__testmultiplegenomes.RAST.CDS.737 or Psychrobacter_sp._S18_bc14__testmultiplegenomes.RAST.CDS.3308.
- H2S + O-Acetyl-L-serine → Acetate + L-Cysteine in the cytosol_0. O3 acetyl L serine hydrogen sulfide 2 amino 2 carboxyethyltransferase (EC 2.5.1.47, 2.5.1.65), encoded by Psychrobacter_sp._S18_bc14__testmultiplegenomes.RAST.CDS.2927.
- H2S2O3 + O-Acetyl-L-serine ⇌ Acetate + H+ + S-sulfocysteine in the cytosol_0. O3-Acetyl-L-serine acetate-lyase (adding hydrogen sulfide) (EC 2.5.1.47, 2.5.1.48), encoded by Psychrobacter_sp._S18_bc14__testmultiplegenomes.RAST.CDS.2927.
- 2-Oxoglutarate + L-Cysteine ⇌ L-Glutamate + Mercaptopyruvate in the cytosol_0. L-Cysteine:2-oxoglutarate aminotransferase (EC 2.6.1.1, 2.6.1.3), encoded by Psychrobacter_sp._S18_bc14__testmultiplegenomes.RAST.CDS.3538 or Psychrobacter_sp._S18_bc14__testmultiplegenomes.RAST.CDS.899.
- L-Cysteine + O-Succinyl-L-homoserine ⇌ Succinate + H+ + (2R)-2-azaniumyl-4-{[(2R)-2-azaniumyl-2-carboxylatoethyl]sulfanyl}butanoate in the cytosol_0. O Succinyl L homoserine succinate lyase adding cysteine (EC 2.5.1.48, 4.2.99.9), encoded by Psychrobacter_sp._S18_bc14__testmultiplegenomes.RAST.CDS.1931 or Psychrobacter_sp._S18_bc14__testmultiplegenomes.RAST.CDS.1930 or Psychrobacter_sp._S18_bc14__testmultiplegenomes.RAST.CDS.100.
- Phosphate + 5-Methylthioadenosine ⇌ Adenine + methylthioribose-1-phosphate in the cytosol_0. S methyl 5 thioadenosine phosphate S methyl 5 thio alpha D ribosyl transferase (EC 2.4.2.28), encoded by Psychrobacter_sp._S18_bc14__testmultiplegenomes.RAST.CDS.28 or Psychrobacter_sp._S18_bc14__testmultiplegenomes.RAST.CDS.29.
- H2S + O-Succinyl-L-homoserine → Succinate + Homocysteine in the cytosol_0. O4 succinyl L homoserine hydrogen sulfide S 3 amino 3 carboxypropyltransferase (EC 2.5.1.-, 2.5.1.48), encoded by Psychrobacter_sp._S18_bc14__testmultiplegenomes.RAST.CDS.1931 or Psychrobacter_sp._S18_bc14__testmultiplegenomes.RAST.CDS.100 or Psychrobacter_sp._S18_bc14__testmultiplegenomes.RAST.CDS.1930.
- Homocysteine + 5-Methyltetrahydropteroyltri-L-glutamate ⇌ L-Methionine + Tetrahydropteroyltri-L-glutamate in the cytosol_0. 5 Methyltetrahydropteroyltri L glutamate L homocysteine S methyltransferase (EC 2.1.1.14), encoded by Psychrobacter_sp._S18_bc14__testmultiplegenomes.RAST.CDS.2200.
- H2O + ATP + L-Methionine → Phosphate + PPi + S-Adenosyl-L-methionine + H+ in the cytosol_0. ATP L methionine S adenosyltransferase (EC 2.5.1.6), encoded by Psychrobacter_sp._S18_bc14__testmultiplegenomes.RAST.CDS.167.
- H2O + L-Methionine + trdox ⇌ L-Methionine S-oxide + trdrd in the cytosol_0. L-methionine:oxidized-thioredoxin S-oxidoreductase (EC 1.8.4.13, 1.8.4.14), encoded by Psychrobacter_sp._S18_bc14__testmultiplegenomes.RAST.CDS.928 or Psychrobacter_sp._S18_bc14__testmultiplegenomes.RAST.CDS.507 or Psychrobacter_sp._S18_bc14__testmultiplegenomes.RAST.CDS.1983.
- H2S2O3 + O-Acetyl-L-homoserine + trdrd → Acetate + H+ + Sulfite + Homocysteine + trdox in the cytosol_0. O acetyl L homoserine acetate lyase L homocysteine forming, encoded by Psychrobacter_sp._S18_bc14__testmultiplegenomes.RAST.CDS.1931 or Psychrobacter_sp._S18_bc14__testmultiplegenomes.RAST.CDS.1930 or Psychrobacter_sp._S18_bc14__testmultiplegenomes.RAST.CDS.100.
- Homocysteine + 5-Methyltetrahydrofolate ⇌ L-Methionine + Tetrahydrofolate in the cytosol_0. 5-Methyltetrahydrofolate:L-homocysteine S-methyltransferase (EC 2.1.1.13), encoded by Psychrobacter_sp._S18_bc14__testmultiplegenomes.RAST.CDS.3035 or Psychrobacter_sp._S18_bc14__testmultiplegenomes.RAST.CDS.3034.
- H2O + S-Adenosyl-homocysteine ⇌ Homocysteine + Adenosine in the cytosol_0. S-Adenosyl-L-homocysteine hydrolase (EC 3.3.1.1), encoded by Psychrobacter_sp._S18_bc14__testmultiplegenomes.RAST.CDS.475.
- Acetyl-CoA + L-Homoserine → CoA + O-Acetyl-L-homoserine in the cytosol_0. Acetyl-CoA:L-homoserine O-acetyltransferase (EC 2.3.1.31), encoded by Psychrobacter_sp._S18_bc14__testmultiplegenomes.RAST.CDS.2971 or Psychrobacter_sp._S18_bc14__testmultiplegenomes.RAST.CDS.2972.
- H2S + O-Acetyl-L-homoserine → Acetate + Homocysteine in the cytosol_0. O acetyl L homoserine hydrogen sulfide S 3 amino 3 carboxypropyltransferase (EC 2.5.1.49, 4.2.99.10), encoded by Psychrobacter_sp._S18_bc14__testmultiplegenomes.RAST.CDS.1931 or Psychrobacter_sp._S18_bc14__testmultiplegenomes.RAST.CDS.1930 or Psychrobacter_sp._S18_bc14__testmultiplegenomes.RAST.CDS.100.